AGORA2 Enterococcus faecalis SF21521: Methionine and cysteine metabolism
Organism: Enterococcus faecalis SF21521
12 reactions and 18 genes.

reaction | equation | compartment | EC | gene rule | PMID
S-adenosylhomocysteine nucleosidase reversible | S-Adenosyl-L-homocysteine + H2O <-> Adenine + S-Ribosyl-L-homocysteine | cytosol | 3.2.2.9 | UMU_RS14940 and UMU_RS14940 | -
S-ribosylhomocysteine cleavage enzyme | S-Ribosyl-L-homocysteine -> 4,5-dihydroxy-2,3-pentanedione + L-homocysteine | cytosol | 4.4.1.21 | UMU_RS08650 | -
Cystathionine Beta-Synthase | L-homocysteine + L-serine -> L-cystathionine + H2O | cytosol | 4.2.1.22 | 1158668.3.1251_5.peg or 1158668.3.53_8.peg | -
Cystathionine G-Lyase | L-cystathionine + H2O -> 2-Oxobutanoate + L-cysteine + Ammonium | cytosol | 4.4.1.1 | UMU_RS04240 | -
Cysteine Desulfhydrase | L-cysteine + H2O -> Hydrogen sulfide + Ammonium + Pyruvate | cytosol | 4.4.1.1 | UMU_RS04240 or (UMU_RS15930 or UMU_RS17565) | -
cysteine synthase | O-Acetyl-L-serine + Hydrogen sulfide -> Acetate + L-cysteine + H+ | cytosol | 2.5.1.47 | 1158668.3.1251_5.peg or 1158668.3.53_8.peg | -
cysteine synthase (Thiosulfate) | O-Acetyl-L-serine + Reduced thioredoxin + thiosulfate(2-) <-> Acetate + L-cysteine + H+ + Sulfite + Oxidized thioredoxin | cytosol | 2.5.1.47 | UMU_RS10240 | -
L-methionine-S-oxide reductase, reversible | L-Methionine Sulfoxide + Reduced thioredoxin <-> H2O + L-methionine + Oxidized thioredoxin | cytosol | 1.8.4.13, 1.8.4.14 | UMU_RS10720 | -
Methionine Adenosyltransferase | ATP + H2O + L-methionine -> S-Adenosyl-L-methionine + phosphate + Diphosphate | cytosol | 2.5.1.6 | UMU_RS06345 | -
cystathionine b-lyase | L-cystathionine + H2O -> L-homocysteine + Ammonium + Pyruvate | cytosol | 4.4.1.8 | 1158668.3.2378_18.peg or 1158668.3.2709_18.peg | -
Serine acetyltransferase (EC 2.3.1.30) | Acetyl-CoA + L-serine -> O-Acetyl-L-serine + CoA | cytosol | 2.3.1.30 | 1158668.3.2814_1.peg or 1158668.3.887_3.peg | -
L-Serine Ammonia-Lyase Ec:4.3.1.17 | L-serine -> Ammonium + Pyruvate | cytosol | 4.3.1.17 | (UMU_RS18355 or UMU_RS15055) and (UMU_RS18350 or UMU_RS15050) | -

Genes: UMU_RS14940, UMU_RS04240, UMU_RS15930, UMU_RS17565, 1158668.3.1251_5.peg, 1158668.3.53_8.peg, UMU_RS10240, 1158668.3.2378_18.peg, 1158668.3.2709_18.peg, UMU_RS06345, UMU_RS10720, UMU_RS08650, 1158668.3.2814_1.peg, 1158668.3.887_3.peg, UMU_RS18355, UMU_RS15055, UMU_RS18350, UMU_RS15050